# Peroxisome - Bacillus anthracis Ames
KEGG pathway ban04146
Organism: Bacillus anthracis Ames (Prokaryotes > Bacteria > Bacilli > Bacillus)
Derived from the reference map by orthology, which does not show that the pathway is active here.
Class: Cellular Processes > Transport and catabolism

Genes
- BA_1091: putative long-chain-fatty-acid--CoA ligase [K01897; EC 6.2.1.3]
- fadD (BA_4763): long-chain-fatty-acid--CoA ligase [K01897; EC 6.2.1.3]
- icd (BA_4838): isocitrate dehydrogenase, NADP-dependent [K00031; EC 1.1.1.42]
- mvaB (BA_2550): hydroxymethylglutaryl-CoA lyase [K01640; EC 4.1.3.4]
- BA_0843: catalase [K03781; EC 1.11.1.6]
- katB (BA_1159): catalase [K03781; EC 1.11.1.6]
- BA_3030: catalase [K03781; EC 1.11.1.6]
- BA_3164: catalase [K03781; EC 1.11.1.6]
- sodC (BA_5139): superoxide dismutase, Cu-Zn [K04565; EC 1.15.1.1]
- BA_1489: superoxide dismutase [K04564; EC 1.15.1.1]
- sodA1 (BA_4499): superoxide dismutase, Mn [K04564; EC 1.15.1.1]
- sodA2 (BA_5696): superoxide dismutase, Mn [K04564; EC 1.15.1.1]
